Amino sugar and nucleotide sugar metabolism in Neisseria meningitidis (strain alpha14)
Subsystem of Path2Models BMID000000140349, a genome-scale metabolic model of Neisseria meningitidis (strain alpha14). It holds 22 reactions and 24 genes.
The model assigns no subsystems; reactions are grouped by the KEGG pathway of their KEGG reaction, so a group may be only a fragment of its pathway. Arrows are two-way because the pipeline did not curate directions.

1. D-mannose 6-phosphate 1,6-phosphomutase, EC 5.4.2.8
   alpha-D-mannose 1-phosphate(2-) ⇌ D-mannopyranose 6-phosphate(2-)  (intracellular)
   Genes: NMO_0678 or MetaCyc_GJMX_678_MONOMER
   KEGG R01818

2. D-mannose-6-phosphate aldose-ketose-isomerase, EC 5.3.1.8
   beta-D-fructofuranose 6-phosphate(2-) ⇌ D-mannopyranose 6-phosphate(2-)  (intracellular)
   KEGG R00772, R01819

3. UDP-glucose 4-epimerase, EC 5.1.3.2
   UDP-D-glucose(2-) ⇌ UDP-alpha-D-galactose  (intracellular)
   Genes: NMO_1945 or MetaCyc_GJMX_1951_MONOMER
   KEGG R00291

4. UDP-glucose:alpha-D-galactose-1-phosphate uridylyltransferase, EC 2.7.7.12
   alpha-D-galactose 1-phosphate(2-) + UDP-D-glucose(2-) ⇌ alpha-D-glucose 1-phosphate(2-) + UDP-alpha-D-galactose  (intracellular)
   KEGG R00955

5. alpha-D-Glucose 1-phosphate 1,6-phosphomutase, EC 5.4.2.10, 5.4.2.2, 5.4.2.5, 5.4.2.6, 5.4.2.8
   alpha-D-glucose 6-phosphate(2-) ⇌ alpha-D-glucose 1-phosphate(2-)  (intracellular)
   Genes: NMO_0678 or MetaCyc_GJMX_1506_MONOMER
   KEGG R00959

6. UTP:alpha-D-glucose-1-phosphate uridylyltransferase, EC 2.7.7.9
   H(+) + diphosphate(3-) + UDP-D-glucose(2-) ⇌ H(+) + UTP (3-) + alpha-D-glucose 1-phosphate(2-)  (intracellular)
   Genes: NMO_0524 or MetaCyc_GJMX_521_MONOMER
   KEGG R00289

7. UTP:N-acetyl-alpha-D-glucosamine-1-phosphate uridylyltransferase, EC 2.7.7.23
   H(+) + diphosphate(3-) + UDP-N-acetyl-alpha-D-glucosamine(2-) ⇌ H(+) + UTP (3-) + N-acetyl-alpha-D-glucosamine 1-phosphate(2-)  (intracellular)
   Genes: NMO_1968 or MetaCyc_GJMX_1978_MONOMER
   KEGG R00416

8. Acetyl-CoA:D-glucosamine-1-phosphate N-acetyltransferase, EC 2.3.1.157
   H(+) + CoA + N-acetyl-alpha-D-glucosamine 1-phosphate(2-) ⇌ acetyl-CoA(4-) + alpha-D-glucosamine 1-phosphate(1-)  (intracellular)
   Genes: NMO_1968 or MetaCyc_GJMX_1978_MONOMER
   KEGG R05332

9. D-Glucosamine 1-phosphate 1,6-phosphomutase, EC 5.4.2.10, 5.4.2.2
   alpha-D-glucosamine 1-phosphate(1-) ⇌ 2-ammonio-2-deoxy-D-glucopyranose 6-phosphate(1-)  (intracellular)
   Genes: NMO_1509 or MetaCyc_GJMX_1506_MONOMER
   KEGG R02060

10. L-glutamine:D-fructose-6-phosphate isomerase (deaminating), EC 2.6.1.16
   L-glutamine zwitterion + beta-D-fructofuranose 6-phosphate(2-) ⇌ 2-ammonio-2-deoxy-D-glucopyranose 6-phosphate(1-) + L-glutamate  (intracellular)
   Genes: NMO_1975 or MetaCyc_GJMX_1985_MONOMER
   KEGG R00768

11. D-glucosamine-6-phosphate aminohydrolase (ketol isomerizing), EC 3.5.99.6
   H2O + 2-ammonio-2-deoxy-D-glucopyranose 6-phosphate(1-) ⇌ NH4(+) + beta-D-fructofuranose 6-phosphate(2-)  (intracellular)
   Genes: NMO_1975
   KEGG R00765

12. alpha-D-Glucose 6-phosphate ketol-isomerase, EC 5.3.1.9
   beta-D-fructofuranose 6-phosphate(2-) ⇌ alpha-D-glucose 6-phosphate(2-)  (intracellular)
   Genes: NMO_1230 or NMO_1707 or MetaCyc_GJMX_1220_MONOMER or MetaCyc_GJMX_1703_MONOMER
   KEGG R02740

13. ATP:alpha-D-glucose 6-phosphotransferase, EC 2.7.1.1, 2.7.1.2
   H(+) + alpha-D-glucose 6-phosphate(2-) + ADP ⇌ ATP + alpha-D-glucose  (intracellular)
   Genes: NMO_1232
   KEGG R01786

14. Polyphosphate:D-glucose 6-phosphotransferase, EC 2.7.1.63
   an oligophosphate + alpha-D-glucose ⇌ an oligophosphate + alpha-D-glucose 6-phosphate(2-)  (intracellular)
   Genes: NMO_1232
   KEGG R02189

15. Phosphoenolpyruvate:UDP-N-acetyl-D-glucosamine 1-carboxyvinyl-transferase, EC 2.5.1.7
   UDP-N-acetyl-alpha-D-glucosamine(2-) + phosphoenolpyruvate ⇌ UDP-N-acetyl-3-O-(1-carboxylatovinyl)-alpha-D-glucosamine + phosphate  (intracellular)
   Genes: NMO_0005 or MetaCyc_GJMX_6_MONOMER
   KEGG R00660

16. UDP-N-acetylmuramate:NADP+ oxidoreductase, EC 1.1.1.158
   H(+) + NADH(2-) + UDP-N-acetyl-3-O-(1-carboxylatovinyl)-alpha-D-glucosamine ⇌ UDP-N-acetyl-alpha-D-muramate + NAD(+)  (intracellular)
   Genes: NMO_0700
   KEGG R03191

17. CDP-4-dehydro-3,6-dideoxy-D-glucose:NAD+ 3-oxydoreductase, EC 1.17.1.1
   H(+) + NADH(2-) + CDP-4-dehydro-6-deoxy-D-glucose(2-) ⇌ CDP-4-dehydro-3,6-dideoxy-D-glucose(2-) + H2O + NAD(+)  (intracellular)
   Genes: NMO_1195
   KEGG R03391

18. CDP-4-dehydro-3,6-dideoxy-D-glucose:NADP+ 3-oxydoreductase, EC 1.17.1.1
   H(+) + CDP-4-dehydro-6-deoxy-D-glucose(2-) + NADPH ⇌ CDP-4-dehydro-3,6-dideoxy-D-glucose(2-) + H2O + NADP(+)  (intracellular)
   Genes: NMO_1195
   KEGG R03392

19. UDP-N-acetylmuramate:NADP+ oxidoreductase, EC 1.1.1.158
   H(+) + UDP-N-acetyl-3-O-(1-carboxylatovinyl)-alpha-D-glucosamine + NADPH ⇌ NADP(+) + UDP-N-acetyl-alpha-D-muramate  (intracellular)
   Genes: NMO_0700 or MetaCyc_GJMX_700_MONOMER
   KEGG R03192

20. chitobiose N-acetylglucosaminohydrolase, EC 3.2.1.52
   N,N'-diacetylchitobiose + H2O ⇌ 2 N-acetyl-D-glucosamine  (intracellular)
   Genes: NMO_0412 or MetaCyc_GJMX_414_MONOMER
   KEGG R00022, R06141

21. N-acetylmuramate 6-phosphate hydro-lyase (N-acetyl-D-glucosamine 6-phosphate forming), EC 4.2.1.126
   (R)-lactate + N-acetyl-D-glucosamine 6-phosphate ⇌ N-acetyl-beta-muramate 6-phosphate + H2O  (intracellular)
   KEGG R08555

22. GTP:alpha-D-mannose-1-phosphate guanylyltransferase, EC 2.7.7.13
   H(+) + GTP + alpha-D-mannose 1-phosphate(2-) ⇌ diphosphate(3-) + GDP-alpha-D-mannose  (intracellular)
   KEGG R00885